One subsystem of Escherichia_coli_O157:H7_str._Sakai_Metacyc (JunGeng/Microbiota-D3), a genome-scale metabolic model of Escherichia coli O157:H7 str. Sakai: 4 reactions and 4 genes.

- alpha-L-fucopyranose ⇌ beta-L-fucopyranose in the system. L-fucose mutarotase (EC 5.1.3.29), encoded by fucU [NP_311691.1].
- alpha-L-fucopyranose ⇌ L-fuculose in the system. L-fucose isomerase (EC 5.3.1.25), encoded by fucI [NP_311689.1].
- ATP + L-fuculose → ADP + L-fuculose 1-phosphate + H+ in the system. L-fuculokinase (EC 2.7.1.51), encoded by fucK_1 [NP_311690.2].
- L-fuculose 1-phosphate → glycerone phosphate + (S)-lactaldehyde in the system. L-fuculose-phosphate aldolase;L-fuculose-1-phosphate aldolase (EC 4.1.2.17), encoded by fucA [NP_311687.1].

Subsystem: fucose degradation